# Lysine degradation - Rickettsia conorii subsp. heilongjiangensis
KEGG pathway rhe00310
Organism: Rickettsia conorii subsp. heilongjiangensis (Prokaryotes > Bacteria > Alphaproteobacteria > Rickettsia)
Projected from a reference pathway through KEGG orthologs, so not all of it need apply to this organism.
Only part of this genome's gene assignments is listed here.
Class: Metabolism > Amino acid metabolism

Reactions
5-Oxopentanoate <=> Glutarate. 5-Oxopentanoate + NAD+ + H2O <=> Glutarate + NADH + H+ (R02401, EC 1.2.1.20). Catalysed by succinate-semialdehyde dehydrogenase / glutarate-semialdehyde dehydrogenase: Rh054_03495.
Acetoacetyl-CoA => Acetyl-CoA. 2 Acetyl-CoA <=> CoA + Acetoacetyl-CoA (R00238, EC 2.3.1.9). Catalysed by acetyl-CoA C-acetyltransferase: Rh054_06225.
[Dihydrolipoyllysine-residue succinyltransferase] S-glutaryldihydrolipoyllysine => Glutaryl-CoA. Glutaryl-CoA + Enzyme N6-(dihydrolipoyl)lysine <=> CoA + [Dihydrolipoyllysine-residue succinyltransferase] S-glutaryldihydrolipoyllysine (R02571, EC 2.3.1.61). Catalysed by 2-oxoglutarate dehydrogenase E2 component (dihydrolipoamide succinyltransferase): Rh054_01330.
Enzyme N6-(dihydrolipoyl)lysine => Enzyme N6-(lipoyl)lysine. Enzyme N6-(dihydrolipoyl)lysine + NAD+ <=> Enzyme N6-(lipoyl)lysine + NADH + H+ (R07618, EC 1.8.1.4). Catalysed by dihydrolipoyl dehydrogenase: Rh054_04095, Rh054_06745.
